# Cardiolipin Biosynthesis CL(8:0/i-12:0/i-15:0/a-21:0) (SMP0375005)

Organism: Homo sapiens
Category: Metabolite Pathway / Metabolic

## Reactions among these elements
1. Dihydroxyacetone phosphate + NADH => Glycerol 3-phosphate + NAD; enzyme: Glycerol-3-phosphate dehydrogenase [NAD(+)], cytoplasmic (GPD1)
2. Octanoyl-CoA + Glycerol 3-phosphate => Coenzyme A + LysoPA(8:0/0:0); enzyme: Glycerol-3-phosphate acyltransferase (GPAM)
3. LysoPA(8:0/0:0) + Isododecanoyl-CoA => Coenzyme A + PA(8:0/i-12:0); enzyme: 1-Acyl-sn-glycerol-3-phosphate acyltransferase epsilon

## Proteins
Glycerol-3-phosphate dehydrogenase [NAD(+)], cytoplasmic (GPD1, P21695); 1-Acyl-sn-glycerol-3-phosphate acyltransferase epsilon (AGPAT5, Q9NUQ2); Phosphatidate cytidylyltransferase 2 (CDS2, O95674); CDP-diacylglycerol--glycerol-3-phosphate 3-phosphatidyltransferase, mitochondrial (PGS1, Q32NB8); Phosphatidylglycerophosphatase and protein-tyrosine phosphatase 1 (PTPMT1, Q8WUK0); Cardiolipin synthase (CRLS1, Q9UJA2); Glycerol-3-phosphate acyltransferase

## Genes in the diagram
GPAM

## Metabolites
CDP-DG(i-15:0/a-21:0); Coenzyme A; Cytidine monophosphate; Cytidine triphosphate; Dihydroxyacetone phosphate; Glycerol 3-phosphate; Hydrogen Ion; Isododecanoyl-CoA; LysoPA(8:0/0:0); NAD; NADH; Octanoyl-CoA; PA(8:0/i-12:0); PG(16:0/16:0); Phosphate; Pyrophosphate; Water

## Summary
Cardiolipin (CL) is an important component of the inner mitochondrial membrane where it constitutes about 20% of the total lipid composition. It is essential for the optimal function of numerous enzymes that are involved in mitochondrial energy metabolism (Wikipedia). Cardiolipin biosynthesis occurs mainly in the mitochondria, but there also exists an alternative synthesis route for CDP-diacylglycerol that takes place in the endoplasmic reticulum. This second route may supplement this pathway. All membrane-localized enzymes are coloured dark green in the image. First, dihydroxyacetone phosphate (or glycerone phosphate) from glycolysis is used by the cytosolic enzyme glycerol-3-phosphate dehydrogenase [NAD(+)] to synthesize sn-glycerol 3-phosphate. Second, the mitochondrial outer membrane enzyme glycerol-3-phosphate acyltransferase esterifies an acyl-group to the sn-1 position of sn-glycerol 3-phosphate to form 1-acyl-sn-glycerol 3-phosphate (lysophosphatidic acid or LPA). Third, the enzyme 1-acyl-sn-glycerol-3-phosphate acyltransferase converts LPA into phosphatidic acid (PA or 1,2-diacyl-sn-glycerol 3-phosphate) by esterifying an acyl-group to the sn-2 position of the glycerol backbone. PA is then transferred to the inner mitochondrial membrane to continue cardiolipin synthesis. Fourth, magnesium-dependent phosphatidate cytidylyltransferase catalyzes the conversion of PA into CDP-diacylglycerol. Fifth, CDP-diacylglycerol--glycerol-3-phosphate 3-phosphatidyltransferase synthesizes phosphatidylglycerophosphate (PGP). Sixth, phosphatidylglycerophosphatase and protein-tyrosine phosphatase dephosphorylates PGP to form phosphatidylglycerol (PG). Last, cardiolipin synthase catalyzes the synthesis of cardiolipin by transferring a phosphatidyl group from a second CDP-diacylglycerol to PG. It requires a divalent metal cation cofactor.

## References
PMID 16678169, PMID 21173190, PMID 22409430, PMID 16460752, PMID 24549054, PMID 7772607, PMID 14702039, PMID 17974005